Glycine, serine and threonine metabolism in an organism or community that the file does not name
Subsystem of Model Exported from COBRA Toolbox (emilpaulitz/PCM), a genome-scale metabolic model of an organism or community that the file does not name. It holds 48 reactions and 21 genes.

reaction | equation | compartment | EC | gene rule | PMID
ATP:L-aspartate 4-phosphotransferase | Adenosine 5-triphosphate + Aspartate + 69.2518 prot_G00327 -> Adenosine 5-diphosphate + Aspartyl-4-phosphate | chloroplast | 2.7.2.4 | ATAre_1_1G37640 | -
L-Aspartate-4-semialdehyde:NADP+ oxidoreductase (phosphorylating) (reversible) | Nicotinamide adenine dinucleotide phosphate - reduced + H+, proton + Aspartyl-4-phosphate + 0.448197 prot_standard -> Nicotinamide adenine dinucleotide phosphate + Orthophosphate + Aspartate 4-semialdehyde | chloroplast | 1.2.1.11 | - | -
L-Homoserine:NAD+ oxidoreductase (reversible) | Nicotinamide adenine dinucleotide - reduced + H+, proton + Aspartate 4-semialdehyde + 0.156011 prot_G00327 -> Homoserine + Nicotinamide adenine dinucleotide | chloroplast | 1.1.1.3 | ATAre_1_1G37640 | -
H-Ser kinase | Adenosine 5-triphosphate + Homoserine + 0.216857 prot_G00551 -> Adenosine 5-diphosphate + H+, proton + O-Phosphohomoserine | chloroplast | 2.7.1.39 | ATAre_1_2G16980 | -
L-serine:pyruvate aminotransferase | Pyruvate + H+, proton + Serine + 0.448197 prot_standard -> L-Alanine + Hydroxypyruvate | chloroplast | 2.6.1.51 | - | -
L-serine:pyruvate aminotransferase (reversible) | L-Alanine + Hydroxypyruvate + 0.448197 prot_standard -> Pyruvate + H+, proton + Serine | chloroplast | 2.6.1.51 | - | -
3-Phospho-D-glycerate:NAD+ 2-oxidoreductase (reversible) | Nicotinamide adenine dinucleotide - reduced + H+, proton + 3-Phosphohydroxypyruvate + 0.00622726 prot_G00193 -> 3-Phosphoglycerate + Nicotinamide adenine dinucleotide | chloroplast | 1.1.1.95 | ATAre_1_1G26390 | -
3-Phospho-D-glycerate:NAD+ 2-oxidoreductase | 3-Phosphoglycerate + Nicotinamide adenine dinucleotide + 0.103971 prot_G00193 -> Nicotinamide adenine dinucleotide - reduced + H+, proton + 3-Phosphohydroxypyruvate | chloroplast | 1.1.1.95 | ATAre_1_1G26390 | -
3-Phospho-D-glycerate:NAD+ 2-oxidoreductase (reversible) | Nicotinamide adenine dinucleotide - reduced + H+, proton + 3-Phosphohydroxypyruvate + 0.00581177 prot_G00813 -> 3-Phosphoglycerate + Nicotinamide adenine dinucleotide | chloroplast | 1.1.1.95 | ATAre_1_3G28540 | -
3-Phospho-D-glycerate:NAD+ 2-oxidoreductase | 3-Phosphoglycerate + Nicotinamide adenine dinucleotide + 0.0970338 prot_G00813 -> Nicotinamide adenine dinucleotide - reduced + H+, proton + 3-Phosphohydroxypyruvate | chloroplast | 1.1.1.95 | ATAre_1_3G28540 | -
3-Phospho-D-glycerate:NAD+ 2-oxidoreductase (reversible) | Nicotinamide adenine dinucleotide - reduced + H+, proton + 3-Phosphohydroxypyruvate + 0.00591697 prot_G00997 -> 3-Phosphoglycerate + Nicotinamide adenine dinucleotide | chloroplast | 1.1.1.95 | ATAre_1_4G40880 | -
3-Phospho-D-glycerate:NAD+ 2-oxidoreductase | 3-Phosphoglycerate + Nicotinamide adenine dinucleotide + 0.0987901 prot_G00997 -> Nicotinamide adenine dinucleotide - reduced + H+, proton + 3-Phosphohydroxypyruvate | chloroplast | 1.1.1.95 | ATAre_1_4G40880 | -
L-Homoserine:NAD+ oxidoreductase (reversible) | Nicotinamide adenine dinucleotide - reduced + H+, proton + Aspartate 4-semialdehyde + 0.157302 prot_G00995 -> Homoserine + Nicotinamide adenine dinucleotide | chloroplast | 1.1.1.3 | ATAre_1_4G26820 | -
L-Homoserine:NAD+ oxidoreductase | Homoserine + Nicotinamide adenine dinucleotide + 0.156011 prot_G00327 -> Nicotinamide adenine dinucleotide - reduced + H+, proton + Aspartate 4-semialdehyde | chloroplast | 1.1.1.3 | ATAre_1_1G37640 | -
L-homoserine:NADP+ oxidoreductase (reversible) | Nicotinamide adenine dinucleotide phosphate - reduced + H+, proton + Aspartate 4-semialdehyde + 0.156011 prot_G00327 -> Nicotinamide adenine dinucleotide phosphate + Homoserine | chloroplast | 1.1.1.3 | ATAre_1_1G37640 | -
L-Homoserine:NAD+ oxidoreductase | Homoserine + Nicotinamide adenine dinucleotide + 0.157302 prot_G00995 -> Nicotinamide adenine dinucleotide - reduced + H+, proton + Aspartate 4-semialdehyde | chloroplast | 1.1.1.3 | ATAre_1_4G26820 | -
L-homoserine:NADP+ oxidoreductase (reversible) | Nicotinamide adenine dinucleotide phosphate - reduced + H+, proton + Aspartate 4-semialdehyde + 0.157302 prot_G00995 -> Nicotinamide adenine dinucleotide phosphate + Homoserine | chloroplast | 1.1.1.3 | ATAre_1_4G26820 | -
L-homoserine:NADP+ oxidoreductase | Nicotinamide adenine dinucleotide phosphate + Homoserine + 0.156011 prot_G00327 -> Nicotinamide adenine dinucleotide phosphate - reduced + H+, proton + Aspartate 4-semialdehyde | chloroplast | 1.1.1.3 | ATAre_1_1G37640 | -
p-cumic alcohol:NAD+ oxidoreductase (reversible) | Nicotinamide adenine dinucleotide - reduced + 2 H+, proton + Betaine + 3.55765 prot_Q9S795 -> H2O, water + Betaine aldehyde + Nicotinamide adenine dinucleotide | chloroplast | 1.2.1.8 | At1g74920 | -
L-serine hydro-lyase (adding homocysteine; L-cystathionine-forming) (reversible) | H2O, water + Cystathionine + 0.448197 prot_standard -> Homocysteine + Serine | chloroplast | 4.2.1.22 | - | -
L-serine hydro-lyase (adding homocysteine; L-cystathionine-forming) | Homocysteine + Serine + 0.448197 prot_standard -> H2O, water + Cystathionine | chloroplast | 4.2.1.22 | - | -
O-phospho-L-homoserine phosphate-lyase (adding water;L-threonine-forming) | H2O, water + O-Phosphohomoserine + 3.77722 prot_G00125 -> Orthophosphate + L-Threonine | chloroplast | 4.2.3.1 | ATAre_1_1G64110 | -
L-threonine acetaldehyde-lyase (glycine-forming) | L-Threonine + 0.448197 prot_standard -> Glycine + Acetaldehyde | chloroplast | 4.1.2.48, 4.1.2.5 | - | -
L-threonine acetaldehyde-lyase (glycine-forming) (reversible) | Glycine + Acetaldehyde + 0.448197 prot_standard -> L-Threonine | chloroplast | 4.1.2.48, 4.1.2.5 | - | -
L-threonine ammonia-lyase (2-oxobutanoate-forming) | L-Threonine + 0.00838433 prot_G00714 -> 2-Oxobutanoate + Ammonia | chloroplast | 4.3.1.19 | ATAre_1_3G18720 | -
O-phospho-L-homoserine phosphate-lyase (adding water;L-threonine-forming) | H2O, water + O-Phosphohomoserine + 3.82921 prot_G01041 -> Orthophosphate + L-Threonine | chloroplast | 4.2.3.1 | ATAre_1_4G36460 | -
p-cumic alcohol:NAD+ oxidoreductase | H2O, water + Betaine aldehyde + Nicotinamide adenine dinucleotide + 4.5 prot_Q9S795 -> Nicotinamide adenine dinucleotide - reduced + 2 H+, proton + Betaine | chloroplast | 1.2.1.8 | At1g74920 | -
choline,reduced-ferredoxin:oxygen oxidoreductase | O2, oxygen + 2 H+, proton + Choline + 2 Reduced ferredoxin + 10158.4 prot_Q9SZR0 -> 2 H2O, water + 2 Oxidized ferredoxin + Betaine aldehyde | chloroplast | 1.14.15.7 | At4g29890 | -
p-cumic alcohol:NADP+ oxidoreductase | H2O, water + Nicotinamide adenine dinucleotide phosphate + Betaine aldehyde + 4.5 prot_Q9S795 -> Nicotinamide adenine dinucleotide phosphate - reduced + 2 H+, proton + Betaine | chloroplast | 1.2.1.8 | At1g74920 | -
L-serine ammonia-lyase | Serine + 0.00838433 prot_G00714 -> Pyruvate + Ammonia | chloroplast | 4.3.1.19, 4.3.1.17 | ATAre_1_3G18720 | -
L-serine hydro-lyase [adding 1-C-(indol-3-yl)glycerol 3-phosphate; L-tryptophan and glyceraldehyde-3-phosphate-forming] | Indoleglycerol phosphate + Serine + 127.782 prot_G00789 + 198.806 prot_G01060 -> H2O, water + L-Tryptophan + 2 H+, proton + Glyceraldehyde 3-phosphate | chloroplast | 4.2.1.20 | ATAre_1_3G49670 and ATAre_1_4G33750 | -
L-serine hydro-lyase [adding 1-C-(indol-3-yl)glycerol 3-phosphate; L-tryptophan and glyceraldehyde-3-phosphate-forming] | Indoleglycerol phosphate + Serine + 127.782 prot_G00789 + 196.481 prot_G01230 -> H2O, water + L-Tryptophan + 2 H+, proton + Glyceraldehyde 3-phosphate | chloroplast | 4.2.1.20 | ATAre_1_3G49670 and ATAre_1_5G52710 | -
L-Aspartate-4-semialdehyde:NADP+ oxidoreductase (phosphorylating) | Nicotinamide adenine dinucleotide phosphate + Orthophosphate + Aspartate 4-semialdehyde + 0.448197 prot_standard -> Nicotinamide adenine dinucleotide phosphate - reduced + H+, proton + Aspartyl-4-phosphate | chloroplast | 1.2.1.11 | - | -
L-homoserine:NADP+ oxidoreductase | Nicotinamide adenine dinucleotide phosphate + Homoserine + 0.157302 prot_G00995 -> Nicotinamide adenine dinucleotide phosphate - reduced + H+, proton + Aspartate 4-semialdehyde | chloroplast | 1.1.1.3 | ATAre_1_4G26820 | -
3-Phosphoserine:2-oxoglutarate aminotransferase (reversible) | Glutamate + 3-Phosphohydroxypyruvate + 0.746535 prot_G00563 -> alpha-Ketoglutarate, 2-Oxoglutarate + O-Phosphoserine | chloroplast | 2.6.1.52 | ATAre_1_2G17300 | -
3-Phosphoserine:2-oxoglutarate aminotransferase | alpha-Ketoglutarate, 2-Oxoglutarate + O-Phosphoserine + 0.746535 prot_G00563 -> Glutamate + 3-Phosphohydroxypyruvate | chloroplast | 2.6.1.52 | ATAre_1_2G17300 | -
3-Phosphoserine:2-oxoglutarate aminotransferase (reversible) | Glutamate + 3-Phosphohydroxypyruvate + 0.757722 prot_G01184 -> alpha-Ketoglutarate, 2-Oxoglutarate + O-Phosphoserine | chloroplast | 2.6.1.52 | ATAre_1_4G42260 | -
3-Phosphoserine:2-oxoglutarate aminotransferase | alpha-Ketoglutarate, 2-Oxoglutarate + O-Phosphoserine + 0.757722 prot_G01184 -> Glutamate + 3-Phosphohydroxypyruvate | chloroplast | 2.6.1.52 | ATAre_1_4G42260 | -
D-phosphoglycerate 2,3-phosphomutase (reversible) | 3-Phosphoglycerate + 0.016403 prot_G00315 -> 2-Phosphoglycerate | chloroplast | 5.4.2.11, 5.4.2.12 | ATAre_1_1G30390 | -
D-phosphoglycerate 2,3-phosphomutase | 2-Phosphoglycerate + 0.00271675 prot_G00315 -> 3-Phosphoglycerate | chloroplast | 5.4.2.11, 5.4.2.12 | ATAre_1_1G30390 | -
D-phosphoglycerate 2,3-phosphomutase (reversible) | 3-Phosphoglycerate + 0.016358 prot_G00216 -> 2-Phosphoglycerate | chloroplast | 5.4.2.11, 5.4.2.12 | ATAre_1_1G68960 | -
D-phosphoglycerate 2,3-phosphomutase | 2-Phosphoglycerate + 0.00270929 prot_G00216 -> 3-Phosphoglycerate | chloroplast | 5.4.2.11, 5.4.2.12 | ATAre_1_1G68960 | -
D-glycerate:NAD+ 2-oxidoreductase | Nicotinamide adenine dinucleotide - reduced + Hydroxypyruvate + 0.448197 prot_standard -> Glycerate + Nicotinamide adenine dinucleotide | chloroplast | 1.1.1.26, 1.1.1.29, 1.1.1.81 | - | -
D-glycerate:NADP+ 2-oxidoreductase | Nicotinamide adenine dinucleotide phosphate - reduced + Hydroxypyruvate + 0.161457 prot_F4I907 -> Nicotinamide adenine dinucleotide phosphate + Glycerate | chloroplast | 1.1.1.79, 1.1.1.81 | At1g17650 | -
ATP:L-aspartate 4-phosphotransferase | Adenosine 5-triphosphate + Aspartate + 42.631 prot_G00802 -> Adenosine 5-diphosphate + Aspartyl-4-phosphate | chloroplast | 2.7.2.4 | ATAre_1_3G11060 | -
ATP:L-aspartate 4-phosphotransferase | Adenosine 5-triphosphate + Aspartate + 69.8248 prot_G00995 -> Adenosine 5-diphosphate + Aspartyl-4-phosphate | chloroplast | 2.7.2.4 | ATAre_1_4G26820 | -
ATP:L-aspartate 4-phosphotransferase | Adenosine 5-triphosphate + Aspartate + 43.3825 prot_G01560 -> Adenosine 5-diphosphate + Aspartyl-4-phosphate | chloroplast | 2.7.2.4 | ATAre_1_5G21040 | -
choline dehydrogenase | Choline + Nicotinamide adenine dinucleotide + 0.448197 prot_standard -> Nicotinamide adenine dinucleotide - reduced + H+, proton + Betaine aldehyde | chloroplast | 1.1.1.1 | - | -

Genes: ATAre_1_2G16980, ATAre_1_3G18720, ATAre_1_1G37640, ATAre_1_3G11060, ATAre_1_4G26820, ATAre_1_5G21040, At1g17650, ATAre_1_1G64110, ATAre_1_4G36460, ATAre_1_1G26390, ATAre_1_3G28540, ATAre_1_4G40880, ATAre_1_1G30390, ATAre_1_1G68960, At1g74920, ATAre_1_3G49670, ATAre_1_4G33750, ATAre_1_5G52710, ATAre_1_2G17300, ATAre_1_4G42260, At4g29890